Pathway: Lipopolysaccharide biosynthesis - Picosynechococcus sp. PCC 11901
KEGG pathway pip00540
Organism: Picosynechococcus sp. PCC 11901 (Prokaryotes > Bacteria > Cyanobacteriota > Picosynechococcus)
Derived from the reference map by orthology, which does not show that the pathway is active here.
Only part of this genome's gene assignments is listed here.
Class: Metabolism > Glycan biosynthesis and metabolism

## Reactions
- UDP-N-acetyl-alpha-D-glucosamine => UDP-3-O-(3-hydroxytetradecanoyl)-N-acetylglucosamine. (3R)-3-Hydroxytetradecanoyl-[acyl-carrier protein] + UDP-N-acetyl-alpha-D-glucosamine <=> Acyl-carrier protein + UDP-3-O-(3-hydroxytetradecanoyl)-N-acetylglucosamine (R04567, EC 2.3.1.129). Catalysed by UDP-N-acetylglucosamine acyltransferase: lpxA (FEK30_04395).
- UDP-3-O-(3-hydroxytetradecanoyl)-D-glucosamine => UDP-2,3-bis(3-hydroxytetradecanoyl)glucosamine. UDP-3-O-(3-hydroxytetradecanoyl)-D-glucosamine + (3R)-3-Hydroxytetradecanoyl-[acyl-carrier protein] <=> UDP-2,3-bis(3-hydroxytetradecanoyl)glucosamine + Acyl-carrier protein (R04550, EC 2.3.1.191). Catalysed by UDP-3-O-[3-hydroxymyristoyl] glucosamine N-acyltransferase: lpxD (FEK30_09685).
